Thiamine metabolism in Sulfurospirillum barnesii (strain ATCC 700032 / DSM 10660 / SES-3)
Subsystem of Path2Models BMID000000142378, a genome-scale metabolic model of Sulfurospirillum barnesii (strain ATCC 700032 / DSM 10660 / SES-3). It holds 10 reactions and 9 genes.
The model assigns no subsystems; reactions are grouped by the KEGG pathway of their KEGG reaction, so a group may be only a fragment of its pathway. Arrows are two-way because the pipeline did not curate directions.

- L-cysteine zwitterion + [Enzyme]-cysteine ⇌ L-alanine zwitterion + [Enzyme]-S-sulfanylcysteine in the intracellular. L-cysteine:[ThiI] sulfurtransferase (EC 2.8.1.7), encoded by Sulba_2307. KEGG R07460.
- H(+) + ADP + 4-methyl-5-(2-phosphonatooxyethyl)thiazole(2-) ⇌ ATP + 5-(2-hydroxyethyl)-4-methylthiazole in the intracellular. ATP:4-methyl-5-(2-hydroxyethyl)-thiazole 2-phosphotransferase (EC 2.7.1.50), encoded by Sulba_1091. KEGG R04448.
- 2-Methyl-4-amino-5-hydroxymethylpyrimidine diphosphate + ADP ⇌ ATP + 4-amino-2-methyl-5-phosphonatomethylpyrimidine(2-) in the intracellular. ATP:4-amino-2-methyl-5-phosphomethylpyrimidine phosphotransferase (EC 2.7.4.7), encoded by Sulba_1090. KEGG R04509.
- H(+) + ADP + 4-amino-2-methyl-5-phosphonatomethylpyrimidine(2-) ⇌ ATP + 4-amino-5-hydroxymethyl-2-methylpyrimidine in the intracellular. ATP:4-amino-5-hydroxymethyl-2-methylpyrimidine 5-phosphotransferase (EC 2.7.1.49), encoded by Sulba_1090. KEGG R03471.
- 4-amino-5-hydroxymethyl-2-methylpyrimidine ⇌ 5-amino-1-(5-phosphonato-D-ribosyl)imidazol-3-ium in the intracellular. R03472, encoded by Sulba_0603. KEGG R03472.
- H(+) + 2-Methyl-4-amino-5-hydroxymethylpyrimidine diphosphate + 4-methyl-5-(2-phosphonatooxyethyl)thiazole(2-) ⇌ diphosphate(3-) + thiamine(1+) monophosphate(2-) in the intracellular. 2-methyl-4-amino-5-hydroxymethylpyrimidine-diphosphate:4-methyl-5-(2-phosphoethyl)-thiazole 2-methyl-4-aminopyridine-5-methenyltransferase (EC 2.5.1.3), encoded by Sulba_0865 or Sulba_1129. KEGG R03223.
- diphosphate(3-) + C15813 ⇌ C15810 + ATP in the intracellular. ATP:[ThiS] adenylyltransferase (EC 2.7.7.73), encoded by Sulba_1545. KEGG R07459.
- ATP + thiamine(1+) monophosphate(2-) ⇌ ADP + Thiamine diphosphate in the intracellular. ATP:thiamin-phosphate phosphotransferase (EC 2.7.4.16), encoded by Sulba_1081. KEGG R00617.
- H2O + Thiamine diphosphate ⇌ H(+) + thiamine(1+) monophosphate(2-) + phosphate in the intracellular. Thiamin diphosphate phosphohydrolase (EC 3.6.1.15), encoded by Sulba_1081. KEGG R00615.
- H(+) + pyruvate + D-glyceraldehyde 3-phosphate ⇌ CO(2) + 1-deoxy-D-xylulose 5-phosphate(2-) in the intracellular. 1-Deoxy-D-xylulose-5-phosphate pyruvate-lyase (carboxylating) (EC 2.2.1.7), encoded by Sulba_0239. KEGG R05636.